Nitrogen cycle - Azotobacter vinelandii CA6
KEGG pathway avd01310
Organism: Azotobacter vinelandii CA6 (Prokaryotes > Bacteria > other Gammaproteobacteria > Azotobacter)
The steps and any description are KEGG's general ones. This genome's genes are matched to them by orthology.
Class: Pathway map

Assimilatory nitrate reduction, nitrate => ammonia (module M00531, complete in this genome):
1. Nitrate => Nitrite. Nitrite + Acceptor + H2O <=> Nitrate + Reduced acceptor (R00798, EC 1.7.99.-). Catalysed by assimilatory nitrate reductase catalytic subunit: nasB (AvCA6_23350).
2. Nitrite => Ammonia. Ammonia + 3 NAD+ + 2 H2O <=> Nitrite + 3 NADH + 3 H+ (R00787, EC 1.7.1.4). Catalysed by nitrite reductase [NAD(P)H] small subunit: AvCA6_23360; nitrite reductase [NAD(P)H] large subunit: nasA (AvCA6_23370). Alternatively: Ammonia + 3 NADP+ + 2 H2O <=> Nitrite + 3 NADPH + 3 H+ (R00789, EC 1.7.1.4). Catalysed by nitrite reductase [NAD(P)H] small subunit: AvCA6_23360; nitrite reductase [NAD(P)H] large subunit: nasA.

Further reactions:
Nitrogen => Ammonia. 16 ATP + Nitrogen + 8 Reduced ferredoxin + 8 H+ + 16 H2O <=> 16 Orthophosphate + 16 ADP + 8 Oxidized ferredoxin + 2 Ammonia + Hydrogen (R05185, EC 1.18.6.1). Catalysed by nitrogenase delta subunit: anfG (AvCA6_48980); nitrogenase molybdenum-iron protein alpha chain: nifD (AvCA6_01390), anfD (AvCA6_48990); nitrogenase iron protein NifH: nifH (AvCA6_01380), anfH (AvCA6_49000); nitrogenase molybdenum-iron protein beta chain: nifK (AvCA6_01400), anfK (AvCA6_48970).
Nitrogen => Ammonia. 12 Reduced ferredoxin + 12 H+ + Nitrogen + 40 ATP + 40 H2O <=> 12 Oxidized ferredoxin + 3 Hydrogen + 2 Ammonia + 40 ADP + 40 Orthophosphate (R12084, EC 1.18.6.2). Catalysed by vanadium-dependent nitrogenase alpha chain: vnfD (AvCA6_02610); vanadium-dependent nitrogenase beta chain: vnfK (AvCA6_02590); vanadium nitrogenase delta subunit: vnfG (AvCA6_02600); vanadium nitrogenase iron protein: vnfH (AvCA6_02660).

Modules complete in this genome:
Assimilatory nitrate reduction, nitrate => ammonia (M00531)
Nitrogen fixation, nitrogen => ammonia (M00175)
